AGORA2 Lactobacillus plantarum WCFS1: Thiamine metabolism
Organism: Lactobacillus plantarum WCFS1
8 reactions and 9 genes.
Reactions are grouped by the subsystem they have in other AGORA2 strains.

- 4-Methyl-5-(2-hydroxyethyl)-thiazole + ATP => 4-Methyl-5-(2-phosphoethyl)-thiazole + ADP + proton in the cytoplasm. hydroxyethylthiazole kinase (EC 2.7.1.50), encoded by 220668.9.peg.91.
- 2-Methyl-4-amino-5-hydroxymethylpyrimidine diphosphate + 4-Methyl-5-(2-phosphoethyl)-thiazole + proton => Diphosphate + Thiamin monophosphate in the cytoplasm. thiamine-phosphate diphosphorylase (EC 2.5.1.3), encoded by 220668.9.peg.93.
- 2-Methyl-4-amino-5-hydroxymethylpyrimidine diphosphate + 4-Methyl-5-[2-(phosphonooxy)ethyl]-1,3-thiazole-2-carboxylate + 2 proton <=> Carbon dioxide + Diphosphate + Thiamin monophosphate in the cytoplasm. Thiamine-phosphate diphosphorylase, encoded by 220668.9.93_5.peg.
- 4-Amino-5-hydroxymethyl-2-methylpyrimidine + ATP => 4-Amino-2-methyl-5-phosphomethylpyrimidine + ADP + proton in the cytoplasm. hydroxymethylpyrimidine kinase (ATP) (EC 2.7.1.49), encoded by 220668.9.peg.92.
- 4-Amino-2-methyl-5-phosphomethylpyrimidine + ATP => 2-Methyl-4-amino-5-hydroxymethylpyrimidine diphosphate + ADP in the cytoplasm. phosphomethylpyrimidine kinase (EC 2.7.4.7), encoded by 220668.9.92_18.peg.
- Adenylyl-[ThiS protein] + S-sulfanylcysteine-[IscS protein] + Nicotinamide adenine dinucleotide phosphate - reduced <=> AMP + HS-[IscS protein] + Nicotinamide adenine dinucleotide phosphate + Thiocarboxy-[ThiS protein] in the cytoplasm. tRNA uracil 4-sulfurtransferase, encoded by 220668.9.1966_21.peg.
- ATP + L-cysteine + 1-deoxy-D-xylulose 5-phosphate + L-tyrosine => 4-Hydroxy-benzyl alcohol + 4-Methyl-5-(2-phosphoethyl)-thiazole + L-alanine + AMP + Carbon dioxide + Water + proton + Diphosphate in the cytoplasm. thiazole phosphate synthesis, encoded by 220668.9.peg.1612 and 220668.9.peg.1843.
- ATP + Thiamin => AMP + proton + Thiamine diphosphate in the cytoplasm. Thiamin Pyrophosphokinase (Ec 2.7.6.2), encoded by 220668.9.peg.1370.